Path2Models BMID000000140969: Aflatoxin biosynthesis
Organism: Desulfitobacterium hafniense (strain Y51)
1 reaction and 3 genes.
The model assigns no subsystems; reactions are grouped by the KEGG pathway of their KEGG reaction, so a group may be only a fragment of its pathway. Arrows are two-way because the pipeline did not curate directions.

1. Acetyl-CoA:carbon-dioxide ligase (ADP-forming) (MNXR358_i), EC 6.4.1.2
   H(+) + malonyl-CoA(5-) + ADP + phosphate <=> acetyl-CoA(4-) + ATP + bicarbonate  (intracellular)
   Genes: DSY1315 or DSY1316 or DSY2366